176279.9 (emmamglass/Bacterial_Pathogens_GENRE_Database): Glycine, serine and threonine metabolism
Organism: Staphylococcus epidermidis RP62A
27 reactions and 32 genes.
The model file names no subsystems; reactions are grouped by the subsystem or pathway that their identifiers have in BiGG, VMH, KEGG or MetaCyc, so a group may be only a fragment of its pathway.
Identifiers like ser:SERP0516 are KEGG genes, often of other species, which seem to stand in for this genome's matching genes.

- Glycerate + NAD <-> Hydroxypyruvate + NADH + H+ in the cytosol. D-Glycerate Dehydrogenase (EC 1.1.1.26, 1.1.1.29, 1.1.1.81), encoded by ser:SERP0516 or baci:B1NLA3E_11100 or sepp:SEB_01891.
- NADP + Glycerate <-> NADPH + H+ + Hydroxypyruvate in the cytosol. D-Glycerate Dehydrogenase (EC 1.1.1.79, 1.1.1.81), encoded by baci:B1NLA3E_11100.
- Glyoxalate + L-Serine <-> Glycine + Hydroxypyruvate in the cytosol. Serine--Glyoxylate Aminotransferase (EC 2.6.1.45), encoded by fil:BN1229_v1_2115.
- Glycine + H+ + Lipoylprotein <-> CO2 + S-Aminomethyldihydrolipoylprotein in the cytosol. Glycine-Cleavage Complex (Lipoylprotein), Mitochondrial (EC 1.4.4.2), encoded by ser:SERP1100 or ser:SERP1101.
- S-Aminomethyldihydrolipoylprotein + Tetrahydrofolate <-> Dihydrolipolprotein + NH3 + 5-10-Methylenetetrahydrofolate in the cytosol. S-Aminomethyldihydrolipoylprotein:(6S)-Tetrahydrofolate Aminomethyltransferase (Ammonia-Forming) (EC 2.1.2.10), encoded by ser:SERP1102.
- L-Serine + Tetrahydrofolate <-> H2O + Glycine + 5-10-Methylenetetrahydrofolate in the cytosol. 5,10-Methylenetetrahydrofolate:glycine hydroxymethyltransferase (EC 2.1.2.1), encoded by ser:SERP1719.
- L-Allothreonine <-> Glycine + Acetaldehyde in the cytosol. Rxn0-5234.M.Chlamyexp.L-Allo-Threonine (EC 4.1.2.48, 4.1.2.49, 4.1.2.5), encoded by ser:SERP0883.
- L-Threonine <-> Glycine + Acetaldehyde in the cytosol. Threonine Aldolase (EC 4.1.2.5), encoded by ser:SERP0883.
- L-Glutamate + Glyoxalate <-> 2-Oxoglutarate + Glycine in the cytosol. Glycine Transaminase (EC 2.6.1.4, 2.6.1.44), encoded by fil:BN1229_v1_2115.
- NAD + Dihydrolipolprotein <-> Lipoylprotein + NADH + H+ in the cytosol. dihydrolipoylprotein:NAD+ oxidoreductase (EC 1.8.1.4), encoded by ser:SERP0683 or ser:SERP2327 or ser:SERP1079.
- Pyruvate + L-Serine <-> L-Alanine + Hydroxypyruvate in the cytosol. Serine--Pyruvate Aminotransferase (EC 2.6.1.51), encoded by fil:BN1229_v1_2115.
- L-Serine -> NH3 + Pyruvate in the cytosol. L-Serine Ammonia-Lyase (EC 4.2.1.13, 4.3.1.17, 4.3.1.19), encoded by sep:SE1662 or ser:SERP2094 or ser:SERP2095.
- NAD + 3-Phosphoglycerate <-> 3-Phosphonooxypyruvate + NADH + H+ in the cytosol. Phosphoglycerate Dehydrogenase (EC 1.1.1.95), encoded by ser:SERP1288.
- Ectoine + H2O <-> (2S)-2-acetamido-4-aminobutanoate in the cytosol. R09800 (EC 3.5.4.44), encoded by panc:E2636_15860 or bic:LMTR13_25715 or bfd:NCTC4823_03387.
- L-Serine + Indoleglycerol phosphate <-> H2O + L-Tryptophan + Glyceraldehyde3-phosphate in the cytosol. Tryptophan Synthase (EC 4.2.1.20), encoded by ser:SERP0943 or ser:SERP0942.
- Choline + A <-> Betaine aldehyde + AH2 in the cytosol. Choline:(acceptor) 1-oxidoreductase (EC 1.1.99.1), encoded by ser:SERP2176.
- H2O + NAD + Betaine aldehyde <-> BET + NADH + 2 H+ in the cytosol. Betaine-Aldehyde Dehydrogenase (EC 1.2.1.8), encoded by ser:SERP2177.
- H2O + NADP + Betaine aldehyde <-> NADPH + 2 H+ + BET in the cytosol. P-Cumic Alcohol:Nadp+ Oxidoreductase (EC 1.2.1.8), encoded by ser:SERP2177.
- ATP + L-Aspartate <-> ADP + 4-Phospho-L-aspartate in the cytosol. Aspartate Kinase (EC 2.7.2.4), encoded by ser:SERP0963 or ser:SERP0896.
- 4-Phospho-L-aspartate + NADPH + H+ <-> L-Aspartate4-semialdehyde + NADP + Phosphate in the cytosol. Aspartate-Semialdehyde Dehydrogenase (EC 1.2.1.11), encoded by ser:SERP0964 or kci:CKCE_0405.
- NAD + L-Homoserine <-> NADH + H+ + L-Aspartate4-semialdehyde in the cytosol. Homoserine Dehydrogenase (EC 1.1.1.3), encoded by ser:SERP0897.
- NADP + L-Homoserine <-> NADPH + H+ + L-Aspartate4-semialdehyde in the cytosol. Homoserine Dehydrogenase (EC 1.1.1.3), encoded by ser:SERP0897.
- ATP + L-Homoserine -> O-Phospho-L-homoserine + ADP + H+ in the cytosol. ATP:L-homoserine O-phosphotransferase (EC 2.7.1.39), encoded by ser:SERP0899.
- H2O + O-Phospho-L-homoserine -> Phosphate + L-Threonine in the cytosol. O-Phospho-L-homoserine phospho-lyase (adding water) (EC 4.2.3.1, 4.2.99.2), encoded by ser:SERP0898.
- L-Threonine -> NH3 + 2-Oxobutyrate in the cytosol. L-serine dehydratase (EC 4.3.1.19), encoded by sep:SE1662.
- NAD + L-Threonine <-> L-2-Amino-acetoacetate + NADH + H+ in the cytosol. L-Threonine:NAD+ oxidoreductase (EC 1.1.1.103), encoded by fek:C1H87_02770.
- H2O + Cystathionine -> NH3 + L-Cysteine + 2-Oxobutyrate in the cytosol. Cystathionine gamma-lyase (EC 4.4.1.1), encoded by ser:SERP0095.